One subsystem of Gut microbiome atlas model msp_0347, a genome-scale metabolic model of Clostridium paraputrificum (metagenomic species pangenome msp_0347): 3 reactions.
The model file names no subsystems; reactions are grouped by the subsystem or pathway that their identifiers have in BiGG, VMH, KEGG or MetaCyc, so a group may be only a fragment of its pathway.

1. Selenomethionine methanethiol-lyase (deaminating), EC 4.4.1.11
   H2O + Selenomethionine <-> NH3 + 2-Oxobutyrate + Methaneselenol  (cytosol)

2. Selenocystathionine L-homocysteine-lyase (deaminating), EC 4.4.1.8
   H2O + Selenocystathionine -> NH3 + Pyruvate + Selenohomocysteine  (cytosol)

3. Hydrogen selenide:NADP+ oxidoreductase, EC 1.8.1.-
   3 NADPH + 3 H+ + Selenite -> 3 H2O + 3 NADP + Selenide  (cytosol)

Subsystem: Selenocompound metabolism